One subsystem of Mus musculus (cnapy-org/metabolic-pathway-maps), a genome-scale metabolic model of Mus musculus: 16 reactions and 15 genes.

1. A MANASE
   2 H2O + M2mn c => 2 D-Mannose + Mn c  (cytosol)
   Genes: Man2c1

2. Endo-beta-N-acetylglucosaminidase
   H2O + S2l2n2m2m c => N-Acetyl-D-glucosamine + S2l2n2m2mn c  (cytosol)
   Genes: Engase

3. SIAASE
   2 H2O + S2l2n2m2mn c => 2 N-Acetylneuraminate + L2n2m2mn c  (cytosol)
   Genes: Neu2 or Neu4

4. Endo-beta-N-acetylglucosaminidase
   H2O + N2m2nm c => N-Acetyl-D-glucosamine + N2m2nmn c  (cytosol)
   Genes: Engase

5. Alpha-fucosidase, extracellular
   H2O + S2l2fn2m2masn e => L-Fucose + S2l2n2m2masn e  (extracellular space)
   Genes: Fuca2

6. Alpha-fucosidase, lysosomal
   H2O + S2l2fn2m2masn e => L-Fucose + S2l2n2m2masn e  (lysosome)
   Genes: Fuca1

7. Glycosylasparaginase, lysosomal
   H2O + S2l2n2m2masn e => Asn X Ser FSLASH Thr l + S2l2n2m2m c  (lysosome)
   Genes: Aga

8. Endo-beta-N-acetylglucosaminidase, lysosomal
   H2O + S2l2n2m2m c => N-Acetyl-D-glucosamine + S2l2n2m2mn c  (lysosome)

9. Sialidase, lysosomal
   2 H2O + S2l2n2m2mn c => 2 N-Acetylneuraminate + L2n2m2mn c  (lysosome)
   Genes: Galns and Ctsa and Glb1 and Neu1

10. Beta-galactosidase, lysosomal
   2 H2O + L2n2m2mn c => 2 D-Galactose + N2m2mn l  (lysosome)
   Genes: (Galns and Ctsa and Glb1 and Neu1) or (Ctsa and Glb1)

11. Beta-N-acetylhexosaminidase, lysosomal
   2 H2O + N2m2mn l => 2 N-Acetyl-D-glucosamine + M2mn c  (lysosome)
   Genes: Hexb or Hexa or (Hexa and Hexb)

12. A MANASEly
   2 H2O + M2mn c => 2 D-Mannose + Mn c  (lysosome)
   Genes: Man2b1

13. B MANNASEly
   H2O + Mn c => N-Acetyl-D-glucosamine + D-Mannose  (lysosome)
   Genes: Manba

14. Glycosylasparaginase, lysosomal
   H2O + N2m2nmasn e => Asn X Ser FSLASH Thr l + N2m2nm c  (lysosome)
   Genes: Aga

15. Endo-beta-N-acetylglucosaminidase, lysosomal
   H2O + N2m2nm c => N-Acetyl-D-glucosamine + N2m2nmn c  (lysosome)

16. Beta-N-acetylhexosaminidase, lysosomal
   3 H2O + N2m2nmn c => 3 N-Acetyl-D-glucosamine + M2mn c  (lysosome)
   Genes: Hexa or Hexb or (Hexa and Hexb)

Subsystem: N-Glycan Degradation